AGORA2 Staphylococcus epidermidis VCU118: NAD metabolism
Organism: Staphylococcus epidermidis VCU118
12 reactions and 11 genes.

reaction | equation | compartment | EC | gene rule | PMID
NADK: NAD Kinase | ATP + NAD+ => ADP + H+ + NADP+ | cytosol | 2.7.1.23 | SEVCU118_RS09910 | -
NADK2: NAD kinase (dTTP) | dTTP + NAD+ => dTDP + H+ + NADP+ | cytosol | 2.7.1.23 | SEVCU118_RS09910 | -
NMNAT: nicotinamide-nucleotide adenylyltransferase | ATP + H+ + NMN => NAD+ + Diphosphate | cytosol | 2.7.7.1, 2.7.7.18 | SEVCU118_RS01770 | -
NMNPH: NMN phosphatase | ADP + H+ + NMN => ATP + N-Ribosylnicotinamide | cytosol | 3.1.3.2 | SEVCU118_RS02050 | -
PNP: Purine-Nucleoside Phosphorylase | phosphate + N-Ribosylnicotinamide <=> H+ + Nicotinamide + alpha-D-Ribose 1-phosphate | cytosol | 2.4.2.-, 2.4.2.1 | SEVCU118_RS05005 or WP_002447810.1 | -
NNAM: nicotinamidase | H2O + Nicotinamide => Nicotinate + Ammonium | cytosol | 3.5.1.19 | SEVCU118_RS02665 | -
NAPRT: NAPRTase | H+ + Nicotinate + 5-Phospho-alpha-D-ribose 1-diphosphate => Nicotinate D-ribonucleotide + Diphosphate | cytosol | 2.4.2.11 | SEVCU118_RS02645 or WP_002487360.1 | -
NNATr: Nicotinate-Nucleotide Adenylyltransferase | ATP + H+ + Nicotinate D-ribonucleotide => Deamino-NAD+ + Diphosphate | cytosol | 2.7.7.1, 2.7.7.18 | 904336.3.2059_4.peg | -
NADS1: NAD synthase (nh3) | ATP + Deamino-NAD+ + Ammonium => AMP + H+ + NAD+ + Diphosphate | cytosol | 6.3.1.5, 6.3.5.1 | 904336.3.1873.peg | -
NADS2: NAD Synthase (Glutamine-Hydrolysing) | ATP + Deamino-NAD+ + L-glutamine + H2O => AMP + L-glutamate + H+ + NAD+ + Diphosphate | cytosol | 6.3.5.1 | WP_002446149.1 | -
NNDMBRT: Nicotinate-nucleotide dimethylbenzimidazole phosphoribosyltransferase | 5,6-Dimethylbenzimidazole + Nicotinate D-ribonucleotide => N1-(5-Phospho-alpha-D-ribosyl)-5,6-dimethylbenzimidazole + H+ + Nicotinate | cytosol | 2.4.2.21 | - | -
NP1_r: nucleotide phosphatase | H+ + Nicotinate + alpha-D-Ribose 1-phosphate <=> Nicotinate D-ribonucleoside + phosphate | cytosol | 2.4.2.1 | SEVCU118_RS05005 or WP_002447810.1 | -